Organism: Fusobacterium russii ATCC 25533
Category: Metabolite Pathway / Metabolic
Propagated by homology from SMP0000914

## Summary
The synthesis of amino sugars and nucleotide sugars starts with the phosphorylation of N-Acetylmuramic acid (MurNac) through its transport from the periplasmic space to the cytoplasm. Once in the cytoplasm, MurNac and water undergo a reversible reaction catalyzed by N-acetylmuramic acid 6-phosphate etherase, producing a D-lactic acid and N-Acetyl-D-Glucosamine 6-phosphate. This latter compound can also be introduced into the cytoplasm through a phosphorylating PTS permase in the inner membrane that allows for the transport of N-Acetyl-D-glucosamine from the periplasmic space. N-Acetyl-D-Glucosamine 6-phosphate can also be obtained from chitin dependent reactions. Chitin is hydrated through a bifunctional chitinase to produce chitobiose. This in turn gets hydrated by a beta-hexosaminidase to produce N-acetyl-D-glucosamine. The latter undergoes an atp dependent phosphorylation leading to the production of N-Acetyl-D-Glucosamine 6-phosphate. N-Acetyl-D-Glucosamine 6-phosphate is then be deacetylated in order to produce Glucosamine 6-phosphate through a N-acetylglucosamine-6-phosphate deacetylase. This compound can either be isomerized or deaminated into Beta-D-fructofuranose 6-phosphate through a glucosamine-fructose-6-phosphate aminotransferase and a glucosamine-6-phosphate deaminase respectively. Glucosamine 6-phosphate undergoes a reversible reaction to glucosamine 1 phosphate through a phosphoglucosamine mutase. This compound is then acetylated through a bifunctional protein glmU to produce a N-Acetyl glucosamine 1-phosphate. N-Acetyl glucosamine 1-phosphate enters the nucleotide sugar synthesis by reacting with UTP and hydrogen ion through a bifunctional protein glmU releasing pyrophosphate and a Uridine diphosphate-N-acetylglucosamine.This compound can either be isomerized into a UDP-N-acetyl-D-mannosamine or undergo a reaction with phosphoenolpyruvic acid through UDP-N-acetylglucosamine 1-carboxyvinyltransferase releasing a phosphate and a UDP-N-Acetyl-alpha-D-glucosamine-enolpyruvate. UDP-N-acetyl-D-mannosamine undergoes a NAD dependent dehydrogenation through a UDP-N-acetyl-D-mannosamine dehydrogenase, releasing NADH, a hydrogen ion and a UDP-N-Acetyl-alpha-D-mannosaminuronate, This compound is then used in the production of enterobacterial common antigens. UDP-N-Acetyl-alpha-D-glucosamine-enolpyruvate is reduced through a NADPH dependent UDP-N-acetylenolpyruvoylglucosamine reductase, releasing a NADP and a UDP-N-acetyl-alpha-D-muramate. This compound is involved in the D-glutamine and D-glutamate metabolism.

Pathway: Amino Sugar and Nucleotide Sugar Metabolism III (SMP0429098)